Nucleotide sugar metabolism in Streptococcus mutans SF14
Subsystem of AGORA2 Streptococcus mutans SF14, a genome-scale metabolic model of Streptococcus mutans SF14, version 2.01. It holds 4 reactions and 8 genes.

- CDP-3,6-dideoxy-D-glucose <=> CDP-3,6-dideoxy-D-mannose in the cytosol. CDP-3,6-dideoxy-D-glucose 2-epimerase, encoded by SMU81_RS04190 or wecB [WP_002263104.1].
- dTTP + D-Glucose 1-phosphate + proton => dTDP-glucose(2-) + Diphosphate in the cytosol. Glucose-1-Phosphate Thymidylyltransferase (EC 2.7.7.24), encoded by SMU81_RS04090 or rfbA [WP_002263084.1]. MetaNetX MNXR69063.
- dTDP-glucose(2-) => dTDP-4-dehydro-6-deoxy-alpha-D-glucose(2-) + Water in the cytosol. DTDPglucose 4, 6-Dehydratase (EC 4.2.1.46), encoded by SMU81_RS04100 or WP_002295293.1. MetaNetX MNXR5009.
- ATP + alpha-D-Ribose 5-phosphate <=> ADP + proton + D-Ribose 1,5-bisphosphate in the cytosol. ATP:D-ribose-5-phosphate 1-phosphotransferase, encoded by SMU81_RS07840 or I6L88_RS03990 [WP_002264272.1].

Genes: SMU81_RS04190, wecB, SMU81_RS04090, rfbA, SMU81_RS07840, I6L88_RS03990, SMU81_RS04100, WP_002295293.1